SRR9220731.asm1 (Gibbons-Lab/2021_microbiome_course_data), a genome-scale metabolic model of an organism or community that the file does not name: subsystems with one or two reactions
The model file names no subsystems; reactions are grouped by the subsystem or pathway that their identifiers have in BiGG, VMH, KEGG or MetaCyc, so a group may be only a fragment of its pathway.

1. R Propane 1 2 diol dehydratase
   (R)-Propane-1,2-diol -> H2O + Propanal  (cytosol)
Subsystem: 1 2 Propanediol Catabolism

1. 2-dehydropantoate formaldehyde-lyase (3-methyl-2-oxobutanoate-forming), EC 2.1.2.11, 4.1.2.12
   2-Dehydropantoate <-> 3-Methyl-2-oxobutanoate + Formaldehyde  (cytosol)
Subsystem: Pantothenate and CoA biosynthesis

1. 2 succinyl 6 hydroxy 2 4 cyclohexadiene 1 carboxylate synthase, EC 2.2.1.9, 2.5.1.64, 4.1.1.71, 4.1.3.-, 4.2.99.20
   2-Oxoglutarate + H+ + Isochorismate <-> 2-Succinyl-6-hydroxy-2,4-cyclohexadiene-1-carboxylate + CO2 + Pyruvate  (cytosol)
2. R05611
   All-trans-Heptaprenyl diphosphate + Isopentenyl diphosphate -> All-trans-Octaprenyl diphosphate + Diphosphate  (cytosol)
Subsystem: Ubiquinone and other terpenoid-quinone biosynthesis

1. 4-Aminobutyraldehyde:NAD+ oxidoreductase, EC 1.2.1.3
   4-Aminobutanal + H2O + NADP+ <-> 4-Aminobutanoate + 2 H+ + NADPH  (cytosol)
   Genes: k141_64_131
Subsystem: Urea cycle and metabolism of amino groups

1. Aldehyde dehydrogenase  4 hydroxyphenylacetaldehyde  NAD, EC 1.2.1.53
   4-Hydroxyphenylacetaldehyde + H2O + NAD+ <-> 4-Hydroxyphenylacetate + 2 H+ + NADH  (cytosol)
   Genes: k141_64_131
Subsystem: Aromatic Acid Breakdown

1. Alpha-N-arabinofuranosidase
   Alpha-L-Arabinan (3 subunits) + 2 H2O -> 3 L-Arabinose  (extracellular space)
   Genes: k141_23_71
2. Arabinose reductase, EC 1.1.1.2, 1.1.1.21
   L-Arabinose + H+ + NADPH -> L Arabinitol + NADP+  (cytosol)
   Genes: k141_58_55
Subsystem: Pentose and glucuronate interconversions

1. Phosphoacetylglucosamine mutase, EC 5.4.2.3
   N-Acetyl-D-glucosamine 6-phosphate <-> N-Acetyl-D-glucosamine 1-phosphate  (cytosol)
   Genes: k141_26_57
Subsystem: Aminosugars metabolism

1. O3-Acetyl-L-serine acetate-lyase (adding hydrogen sulfide), cytosol, EC 2.5.1.47
   O-Acetyl-L-serine + Selenide -> Acetate + Selenocysteine  (cytosol)
   Genes: k141_64_163
2. Selenocysteine lyase (nadph)
   NADPH + Selenocysteine -> L-Alanine + NADP+ + Selenide  (cytosol)
   Genes: k141_53_35
Subsystem: Selenoamino acid metabolism

1. Acetoin dehydrogenase
   R Acetoin + CoA + NAD+ -> Acetaldehyde + Acetyl-CoA + H+ + NADH  (cytosol)
   Genes: k141_43_21
Subsystem: Alternate Carbon, Butanediol Metabolism

1. Acylphosphatase (2), EC 3.6.1.7
   Acetyl phosphate + H2O -> Acetate + H+ + Phosphate  (cytosol)
   Genes: k141_58_53
Subsystem: Pyruvate Met

1. 2 aminoethylphosphonate pyruvate transaminase, EC 2.6.1.37
   2-Aminoethylphosphonate + Pyruvate -> Phosphonoacetaldehyde + L-Alanine + H+  (cytosol)
Subsystem: aminophosphonate metabolism

1. 4 amino 5 hydroxymethyl 2 methylpyrimidine synthetase
   5-amino-1-(5-phospho-D-ribosyl)imidazole + H2O -> 4-Amino-5-hydroxymethyl-2-methylpyrimidine + Glycolaldehyde + 0.5 O2 + Phosphate  (cytosol)
   Genes: k141_44_16
Subsystem: Coenzymes and prosthetic groups

1. O-aceytlhomoserine thiol lyase
   O Acetyl L homoserine + Hydrogen sulfide -> Acetate + L-Homocysteine + H+  (cytosol)
   Genes: k141_36_33
Subsystem: Amino acid metabolism: Cysteine and Methionine metabolism

1. Phosphoribosylaminoimidazole carboxylase, EC 4.1.1.21
   5-amino-1-(5-phospho-D-ribosyl)imidazole + CO2 <-> 5-amino-1-(5-phospho-D-ribosyl)imidazole-4-carboxylate + H+  (cytosol)
   Genes: k141_64_136 or k141_64_137 or (k141_64_136 and k141_64_137)
Subsystem: IMP Biosynthesis

1. Branched-chain-amino-acid transaminase
   (S)-3-Methyl-2-oxopentanoate + L-Glutamate <-> 2-Oxoglutarate + L-Isoleucine  (cytosol)
   Genes: k141_53_52
2. D-alanine transaminase, EC 2.6.1.21
   2-Oxoglutarate + D-Alanine <-> D-Glutamate + Pyruvate  (cytosol)
   Genes: k141_15_29
Subsystem: Stickland Reaction

1. Alcohol dehydrogenase  glycerol  NADP, EC 1.1.1.2, 1.1.1.21, 1.1.1.372, 1.1.1.72
   D-Glyceraldehyde + H+ + NADPH <-> Glycerol + NADP+  (cytosol)
   Genes: k141_23_131 or k141_23_37 or k141_54_2 or k141_55_18 or k141_58_55 or k141_64_119
2. D-Glyceraldehyde dehydrogenase, EC 1.2.1.3
   D-Glyceraldehyde + H2O + NAD+ -> (R)-Glycerate + 2 H+ + NADH  (cytosol)
   Genes: k141_64_131
Subsystem: Glycerolipid metabolism

1. ALDH_1
   H2O + (S)-Methylmalonate semialdehyde + NAD+ <-> 2 H+ + Methylmalonate + NADH  (cytosol)
2. GCDH
   Glutaryl-CoA mitochondria <-> Crotonoyl-CoA + CO2 + H+  (cytosol)
Subsystem: Lysine degradation

1. Amidase, EC 3.5.1.4
   Acetamide + H2O -> Acetate + Ammonium  (cytosol)
   Genes: k141_65_18
2. Choline dehydrogenase, EC 1.1.1.1
   Choline + NAD+ -> Betaine aldehyde + H+ + NADH  (cytosol)
   Genes: k141_23_131 or k141_23_37
Subsystem: Other Amino Acid Metabolism

1. Anthranilate synthase 2, EC 4.1.3.27
   Chorismate + Ammonium -> Anthranilate + H2O + H+ + Pyruvate  (cytosol)
   Genes: k141_30_20 or k141_8_15 or (k141_30_20 and k141_8_15)
Subsystem: Phenylalanine, tyrosine and tryptophan biosynthesis

1. B alanine pyruvate aminotransferase, EC 2.6.1.18
   Beta-Alanine + Pyruvate <-> L-Alanine + Malonate semialdehyde  (cytosol)
   Genes: k141_49_27
Subsystem: beta-Alanine metabolism

1. ATP:pantetheine-4'-phosphate adenylyltransferase, EC 2.7.7.3
   ATP + H+ + Pantetheine 4'-phosphate -> Dephospho-CoA + Diphosphate  (cytosol)
   Genes: k141_65_137
Subsystem: Cofactor and Prosthetic Group Biosynthesis, Pantothenate and CoA Biosynthesis

1. Beta glucosidase  periplasmic
   Cellobiose + H2O -> 2 D-Glucose  (periplasm)
   Genes: k141_24_5
Subsystem: Cell Envelope Biosynthesis, Cellulose Metabolism

1. Choline dehydrogenase  FAD dependent, EC 1.1.99.1
   Choline + FAD -> Betaine aldehyde + FADH2  (cytosol)
   Genes: k141_59_15
Subsystem: Other function

1. MNXR26399
   Carbon monoxide + 2 Oxidized ferredoxin + H2O <-> CO2 + 2 Reduced ferredoxin + 2 H+  (cytosol)
Subsystem: Carbon metabolism

1. Menaquinol oxidase  71 protons
   2 H+ [cytosol] + Menaquinol 7 [cytosol] + 0.5 O2 [cytosol] -> H2O [cytosol] + 2 H+ [extracellular space] + Menaquinone 7 [cytosol]
   Genes: k141_41_2
2. FMN reductase  NADPH dependent
   FMN C17H19N4O9P + H+ + NADPH -> Flavin mononucleotide reduced C17H21N4O9P + NADP+  (cytosol)
Subsystem: Membrane bioenergetics

1. DABA aminotransferase
   L-2,4-Diaminobutanoate + 2-Oxoglutarate + H+ <-> L-Aspartate 4-semialdehyde + L-Glutamate  (cytosol)
   Genes: k141_49_27
Subsystem: Alternate Carbon and Nitrogen source, Ectoine Metabolism

1. Dihydrofolate reductase (NAD+), EC 1.5.1.3
   7,8-Dihydrofolate + H+ + NADH -> NAD+ + 5,6,7,8-Tetrahydrofolate  (cytosol)
   Genes: k141_23_122
2. Glycine cleavage complex, EC 2.1.2.10
   S Aminomethyldihydrolipoylprotein CH6NS2X + 5,6,7,8-Tetrahydrofolate -> Dihydrolipolprotein H2S2X + 5,10-Methylenetetrahydrofolate + Ammonium  (cytosol)
Subsystem: One carbon pool by folate

1. 2 5 diketo D gluconate reductase
   2,5-diketo-D-gluconate + H+ + NADPH -> 2-Dehydro-D-gluconate + NADP+  (cytosol)
   Genes: k141_55_18
Subsystem: Alternate Carbon, Ascorbate and Aldarate Metabolism

1. Methionine racemase
   L-Methionine <-> D-Methionine  (cytosol)
Subsystem: Alternate Carbon and Nitrogen source, D Amino acids Metabolism

1. Deamino-NAD+ nucleotidohydrolase, EC 3.6.1.22, 3.6.1.9
   Deamino-NAD+ + H2O -> AMP + 2 H+ + Nicotinate D-ribonucleotide  (cytosol)
   Genes: k141_26_19
2. Nicotinate-mononucleotide adenylyltransferase, EC 6.3.5.1
   ATP + Deamino-NAD+ + L-Glutamine + H2O -> AMP + L-Glutamate + H+ + NAD+ + Diphosphate  (cytosol)
   Genes: k141_36_12
Subsystem: NAD Metabolism

1. Dihydrouracil dehydrogenase (NADP), EC 1.3.1.2
   5,6-dihydrouracil + NADP+ <-> H+ + NADPH + Uracil  (cytosol)
   Genes: k141_29_4 or (k141_29_4 and k141_56_14)
Subsystem: Pyrimidine catabolism

1. Enolase-phosphatase E1, EC 3.1.3.77
   2,3-diketo-5-methylthio-1-phosphopentane + H2O -> 1,2-Dihydroxy-5-(methylthio)pent-1-en-3-one + Phosphate  (cytosol)
Subsystem: Methionine Salvage

1. Farnesyltranstransferase, EC 2.5.1.29
   Farnesyl diphosphate + Isopentenyl diphosphate -> Geranylgeranyl diphosphate + Diphosphate  (cytosol)
   Genes: k141_15_34 or k141_44_29
2. Hydroxymethylglutaryl CoA synthase, EC 2.3.3.10
   Acetoacetyl-CoA + Acetyl-CoA + H2O -> CoA + H+ + Hydroxymethylglutaryl CoA  (cytosol)
Subsystem: Cholesterol metabolism

1. Glucan hydrolysis by beta-1,4- and beta-1,3 glucosidase
   Beta-1,3/1,4-glucan (Barley, n=4, Glc beta1->3,4 Glc) + 3 H2O -> 4 D-Glucose  (cytosol)
   Genes: k141_24_5 or k141_59_2
2. Glucan hydrolysis by beta-1,4- and beta-1,3 glucosidase
   Beta-1,3/1,4-glucan (Barley, n=6, Glc beta1->3,4 Glc) + 5 H2O -> 6 D-Glucose  (cytosol)
   Genes: k141_24_5 or k141_59_2
Subsystem: Glucan Metabolism

1. Glutathione peridoxase, EC 1.11.1.9
   2 Reduced glutathione + Hydrogen peroxide -> Oxidized glutathione + 2 H2O  (cytosol)
   Genes: k141_49_34
Subsystem: Glutathione metabolism

1. 3 hydroxyacyl CoA dehydrogenase
   3-Hydroxy-2-methylpropanoate + NAD+ -> H+ + S Methylmalonate semialdehyde + NADH  (cytosol)
2. B-ketoacyl synthetase (n-C14:0), EC 2.3.1.41
   Acetyl-CoA + 17 H+ + 6 Malonyl CoA + 12 NADPH -> 6 CO2 + 7 CoA + 5 H2O + 12 NADP+ + Tetradecanoate (n-C14:0)  (cytosol)
   Genes: k141_40_27
Subsystem: Lipids

1. 3-hydroxyadipyl-CoA dehydrogenase
   (3S)-3-Hydroxyadipyl-CoA -> Hydrogen + 3-Oxoadipyl-CoA  (cytosol)
   Genes: k141_44_72
Subsystem: Phenylacetyl-CoA pathway

1. 3-Mercaptopyruvate:Cyanide Sulfurtransferase
   Mercaptopyruvate + Sulfite -> Pyruvate + Thiosulfate  (cytosol)
Subsystem: Sulfite metabolism

1. Isocitrate dehydrogenase (NAD), EC 1.1.1.286, 1.1.1.41
   Isocitrate + NAD+ <-> 2-Oxoglutarate + CO2 + NADH  (cytosol)
   Genes: k141_26_23
Subsystem: Citrate cycle (TCA cycle)

1. B-ketoacyl synthetase (palmitate, n-C16:0), EC 2.3.1.41, 2.3.1.85
   Acetyl-CoA + 20 H+ + 7 Malonyl CoA + 14 NADPH -> 7 CO2 + 8 CoA + 6 H2O + Hexadecanoate (n-C16:0) + 14 NADP+  (cytosol)
   Genes: k141_40_27
Subsystem: Fatty acid elongation

1. R00457
   2-Oxoglutarate + L-Lysine <-> L 2 Aminoadipate 6 semialdehyde + L-Glutamate  (cytosol)
Subsystem: L-alpha-aminoadipic acid (L-AAA) biosynthesis

1. Laminaribiase
   H2O + Laminaribiose -> 2 D-Glucose  (cytosol)
   Genes: k141_24_5 or k141_59_2
Subsystem: Laminarine Metabolism

1. Mannase
   H2O + Mannotriose (beta-1,4) -> D-Mannose + Mannobiose (beta-1,4)  (cytosol)
2. Mannase
   H2O + Mannobiose (beta-1,4) -> 2 D-Mannose  (cytosol)
Subsystem: Mannan Metabolism

1. Manose epimerase
   D-Mannose <-> D-Glucose  (cytosol)
   Genes: k141_58_3
Subsystem: Alternate Carbon

1. MECDPDH4E
   2-C-methyl-D-erythritol 2,4-cyclodiphosphate + Reduced ferredoxin + H+ <-> Oxidized ferredoxin + 1-hydroxy-2-methyl-2-(E)-butenyl 4-diphosphate + H2O  (cytosol)
   Genes: k141_44_32
2. 2C-methyl-D-erythritol 2,4 cyclodiphosphate dehydratase
   2-C-methyl-D-erythritol 2,4-cyclodiphosphate + NADPH -> 1-hydroxy-2-methyl-2-(E)-butenyl 4-diphosphate + H2O + NADP+  (cytosol)
   Genes: k141_44_32
Subsystem: Terpenoid backbone biosynthesis

1. 1D-myo-inositol-3-phosphate lyase (isomerizing), EC 5.5.1.4
   D-Glucose 6-phosphate <-> 1D-myo-Inositol 3-phosphate  (cytosol)
2. 1D-myo-Inositol 3-phosphate phosphohydrolase, EC 3.1.3.25
   H2O + 1D-myo-Inositol 3-phosphate -> Myo-Inositol + Phosphate  (cytosol)
   Genes: k141_44_151
Subsystem: Inositol phosphate metabolism

1. (S)-Methylmalonate semialdehyde:NAD+ oxidoreductase (CoA-propanoylating), EC 1.2.1.27
   CoA + (S)-Methylmalonate semialdehyde + NAD+ -> CO2 + NADH + Propanoyl-CoA  (cytosol)
2. Propionyl-CoA carboxylase, EC 6.4.1.3
   ATP + Bicarbonate + Propanoyl-CoA -> ADP + H+ + (S)-Methylmalonyl-CoA + Phosphate  (cytosol)
   Genes: k141_41_12 or (k141_41_12 and k141_41_13)
Subsystem: Propanoate metabolism

1. Metanesulfonate reductase  NADPH2, EC 1.8.2.2
   Methanethiol + 3 H2O + 3 NADP+ <-> 4 H+ + Methanesulfonate + 3 NADPH  (cytosol)
2. PAPSSH, EC 3.6.2.2
   2 H+ + Adenosine 3',5'-bisphosphate + Sulfate <-> H2O + 3'-Phosphoadenylyl sulfate  (cytosol)
Subsystem: Sulfur metabolism

1. Nitrite transport, extracellular
   Nitrite [cytosol] <-> Nitrite [extracellular space]
2. Cation Diffusion Facilitator (Cdf) Tcdb:2.A.4.2.3
   Zinc [extracellular space] -> Zinc [cytosol]
   Genes: k141_15_7
Subsystem: Channel-type facilitator

1. Ammomnium proton dissociation
   H+ + Ammonia <-> Ammonium  (cytosol)
   Genes: none (spontaneous)
Subsystem: Other

1. Nitrate transport, extracellular
   Nitrate [extracellular space] <-> Nitrate [cytosol]
Subsystem: NO3 transport

1. Nucleoside-triphosphatase (ATP), EC 3.6.1.15, 3.6.1.3, 3.6.1.5, 3.6.1.8, 3.6.3.1, 3.6.3.10, 3.6.3.11, 3.6.3.12, 3.6.3.14, 3.6.3.15, 3.6.3.16, 3.6.3.17, 3.6.3.18, 3.6.3.19, 3.6.3.2, 3.6.3.20, 3.6.3.21, 3.6.3.22, 3.6.3.23, 3.6.3.24, 3.6.3.25, 3.6.3.26, 3.6.3.27, 3.6.3.28, 3.6.3.29, 3.6.3.3, 3.6.3.30, 3.6.3.31, 3.6.3.32, 3.6.3.33, 3.6.3.34, 3.6.3.35, 3.6.3.36, 3.6.3.37, 3.6.3.38, 3.6.3.39, 3.6.3.4, 3.6.3.40, 3.6.3.41, 3.6.3.42, 3.6.3.43, 3.6.3.44, 3.6.3.46, 3.6.3.47, 3.6.3.48, 3.6.3.49, 3.6.3.5, 3.6.3.50, 3.6.3.51, 3.6.3.52, 3.6.3.53, 3.6.3.54, 3.6.3.6, 3.6.3.7, 3.6.3.8, 3.6.3.9, 3.6.4.1, 3.6.4.10, 3.6.4.11, 3.6.4.12, 3.6.4.13, 3.6.4.2, 3.6.4.3, 3.6.4.4, 3.6.4.5, 3.6.4.6, 3.6.4.7, 3.6.4.8, 3.6.4.9
   ATP + H2O -> ADP + H+ + Phosphate  (cytosol)
   Genes: k141_40_20
2. ATP maintenance requirement, EC 3.6.1.15, 3.6.1.3, 3.6.1.5
   ATP + H2O -> ADP + H+ + Phosphate  (cytosol)
Subsystem: Biomass and maintenance functions

1. NTRARz
   Nitrate + Reduced thioredoxin -> H2O + Nitrite + Oxidized thioredoxin  (cytosol)
   Genes: k141_49_34
Subsystem: Nitrite metabolism

1. Ornithine transport via ABC system, EC 3.6.3.21
   ATP [cytosol] + H2O [cytosol] + Ornithine [extracellular space] -> ADP [cytosol] + H+ [cytosol] + Ornithine [cytosol] + Phosphate [cytosol]
   Genes: k141_44_51
Subsystem: ORN transport

1. Pyruvate carboxylase, EC 6.4.1.1
   ATP + Bicarbonate + Pyruvate -> ADP + H+ + Oxaloacetate + Phosphate  (cytosol)
   Genes: k141_41_13
2. Pyruvate dehydrogenase (dihydrolipoamide dehydrogenase) reversible, EC 1.8.1.4
   Dihydrolipoamide + NAD+ -> H+ + Lipoamide + NADH  (cytosol)
   Genes: k141_23_85 or k141_64_81
Subsystem: TCA cycle

1. PDH2
   CoA + FMN C17H19N4O9P + H+ + Pyruvate -> Acetyl-CoA + CO2 + Reduced FMN  (cytosol)
Subsystem: Glycolysis

1. Pyruvate dehydrogenase (lipoamide), EC 1.2.4.1
   H+ + Lipoamide + Pyruvate -> S-Acetyldihydrolipoamide + CO2  (cytosol)
   Genes: k141_23_85
2. Pyruvate dehydrogenase (dihydrolipoamide) reversible, EC 2.3.1.12, 2.3.1.168
   S-Acetyldihydrolipoamide + CoA <-> Acetyl-CoA + Dihydrolipoamide  (cytosol)
Subsystem: Gluconeogenesis

1. Pyridoxamine-pyruvic transaminase
   Pyridoxamine + Pyruvate <-> L-Alanine + Pyridoxal  (cytosol)
2. Pyridoxine:NADP+ 4-oxidoreductase, EC 1.1.1.65
   H+ + NADPH + Pyridoxal -> NADP+ + Pyridoxine  (cytosol)
   Genes: k141_65_139
Subsystem: Vitamin B6 metabolism

1. Phenethylamine oxidase, EC 1.4.3.21, 1.4.3.22, 1.4.3.4, 1.4.3.6
   H2O + O2 + Phenethylamine -> Hydrogen peroxide + Ammonium + Phenylacetaldehyde  (cytosol)
Subsystem: Phenylalanine metabolism

1. Phenethylamine pqq  oxidoreductase  deaminating
   H2O + Phenethylamine + Pyrroloquinoline-quinone -> Ammonium + Phenylacetaldehyde + Reduced pyrroloquinoline-quinone  (periplasm)
Subsystem: Aromatic Compounds Degradation, Phenylacetyl CoA Catabolom

1. Phosphoenolpyruvate carboxylase
   Bicarbonate + Phosphoenolpyruvate -> Oxaloacetate + Phosphate  (cytosol)
   Genes: k141_11_10
Subsystem: Pyruvate metabolism/TCA Reactions

1. PHHL2
   Phosphonoacetaldehyde + H2O + H+ + NAD+ -> NADH + Phosphonoacetate  (cytosol)
   Genes: k141_64_131
2. PHHL
   H2O + Phosphonoacetate <-> Acetate + 3 H+ + Phosphate  (cytosol)
Subsystem: Phosphonate and phosphate metabolism

1. Phosphoketolase (fructose-6-phosphate utilizing)
   D-Fructose 6-phosphate + Phosphate -> Acetyl phosphate + D-Erythrose 4-phosphate + H2O  (cytosol)
   Genes: k141_36_5
Subsystem: Calvin cycle/Pentose phosphate pathway

1. Polyphosphate utilization  GDP dependent
   47 GDP + Polyphosphate 50 -> 47 GTP + Inorganic triphosphate  (cytosol)
   Genes: k141_35_19
2. Polyphosphate kinase  PolyP synthesis
   47 ATP + Inorganic triphosphate <-> 47 ADP + Polyphosphate 50  (cytosol)
   Genes: k141_35_19
Subsystem: Inorganic polyphosphates metabolism

1. Pseudouridylate synthase
   Alpha-D-Ribose 5-phosphate + Uracil -> H2O + Pseudouridine 5 phosphate  (cytosol)
   Genes: k141_26_70 or k141_44_7
Subsystem: Translation

1. Raffinose hydrolyzing enzyme, EC 3.2.1.26
   H2O + Raffinose -> D-Fructose + Melibiose  (cytosol)
   Genes: k141_44_25
Subsystem: Raffinose Metabolism

1. Raffinose hydrolase, EC 3.2.1.26
   H2O + Raffinose -> D-Fructose + Melibiose  (periplasm)
   Genes: k141_44_25
Subsystem: Alternate Carbon source

1. Succinyl-coA reductase (NADPH), EC 1.2.1.76
   H+ + NADPH + Succinyl-CoA <-> CoA + NADP+ + Succinic semialdehyde  (cytosol)
   Genes: k141_23_37
Subsystem: Oxidoreduction of electron transfer metabolites

1. THZSN
   L-Cysteine + 1-deoxy-D-xylulose + L-Tyrosine -> 4-Hydroxy-benzyl alcohol + 4-Methyl-5-(2-hydroxyethyl)-thiazole + CO2 + H2O + 2 H+ + Ammonium + Pyruvate  (cytosol)
   Genes: k141_64_61
Subsystem: Thiamin Biosynthesis

1. UDP-N-acetyl-D-glucosamine 2-epimerase (Hydrolysis), EC 3.2.1.183, 5.1.3.14, 5.1.3.7
   H2O + UDP-N-acetyl-D-glucosamine <-> N-Acetyl-D-mannosamine + H+ + UDP  (cytosol)
   Genes: k141_55_38 or k141_65_193
2. UDP-N-acetylglucosamine 4-epimerase, EC 5.1.3.2, 5.1.3.7
   UDP-N-acetyl-D-glucosamine <-> UDP-N-acetyl-D-galactosamine  (cytosol)
   Genes: k141_23_101 or k141_65_193
Subsystem: Aminosugar metabolism

1. UDP-N-acetylglucosamine-N-acetylmuramyl-(pentapeptide)pyrophosphoryl-undecaprenol N-acetylglucosamine transferase, EC 2.4.1.227
   Undecaprenyl-diphospho-N-acetylmuramoyl-L-alanyl-gamma-D-glutamyl-L-lysyl-D-alanyl-D-alanine + UDP-N-acetyl-D-glucosamine -> H+ + Undecaprenyl-diphospho-N-acetylmuramoyl-(N-acetylglucosamine)-L-alanyl-gamma-D-glutamyl-L-lysyl-D-alanyl-D-alanine + UDP  (cytosol)
   Genes: k141_58_23
Subsystem: Peptidoglycan Metabolism